bin26.mdl (vicru93/Community-scale-metabolic-modelling-in-AD): Cysteine and methionine metabolism
Organism: an organism or community that the file does not name
14 reactions and 20 genes.
The model file names no subsystems; reactions are grouped by the subsystem or pathway that their identifiers have in BiGG, VMH, KEGG or MetaCyc, so a group may be only a fragment of its pathway.

- Acetyl-CoA + L-Serine -> CoA + O-Acetyl-L-serine in the cytosol. acetyl-CoA:L-serine O-acetyltransferase (EC 2.3.1.30), encoded by Anotacion_Arquea_Bin26_A6.CDS.1934 and Anotacion_Arquea_Bin26_A6.CDS.1934_mRNA. Rhea 24563; KEGG R00586; MetaNetX MNXR104275.
- Phosphate + 5-Methylthioadenosine <-> Adenine + methylthioribose-1-phosphate in the cytosol. S-methyl-5'-thioadenosine:phosphate S-methyl-5-thio-alpha-D-ribosyl-transferase (EC 2.4.2.28), encoded by Anotacion_Arquea_Bin26_A6.CDS.252_mRNA and Anotacion_Arquea_Bin26_A6.CDS.252. Rhea 11855, 11853; KEGG R01402; MetaNetX MNXR101745.
- methylthioribose-1-phosphate <-> methylthioribulose-1-phosphate in the cytosol. 5-Methylthio-5-deoxy-D-ribose-1-phosphate ketol-isomerase (EC 5.3.1.23), encoded by Anotacion_Arquea_Bin26_A6.CDS.1972_mRNA and Anotacion_Arquea_Bin26_A6.CDS.1972. Rhea 19990, 19992; KEGG R04420; MetaNetX MNXR101759.
- Acetyl-CoA + L-Homoserine -> CoA + O-Acetyl-L-homoserine in the cytosol. Acetyl-CoA:L-homoserine O-acetyltransferase (EC 2.3.1.31), encoded by Anotacion_Arquea_Bin26_A6.CDS.1426_mRNA and Anotacion_Arquea_Bin26_A6.CDS.1426. Rhea 13704; KEGG R01776; MetaNetX MNXR100736.
- H2S2O3 + O-Acetyl-L-homoserine + trdrd -> Acetate + H+ + Sulfite + Homocysteine + trdox in the cytosol. O-acetyl-L-homoserine acetate-lyase (L-homocysteine forming), no gene assigned. KEGG R02026; MetaNetX MNXR95622, MNXR138033.
- Homocysteine + 5-Methyltetrahydropteroyltri-L-glutamate <-> L-Methionine + Tetrahydropteroyltri-L-glutamate in the cytosol. 5-Methyltetrahydropteroyltri-L-glutamate:L-homocysteine S-methyltransferase (EC 2.1.1.14), encoded by Anotacion_Arquea_Bin26_A6.CDS.48 and Anotacion_Arquea_Bin26_A6.CDS.48_mRNA. Rhea 21199; KEGG R04405; MetaNetX MNXR138611, MNXR101555.
- H2O + ATP + L-Methionine -> Phosphate + PPi + S-Adenosyl-L-methionine + H+ in the cytosol. ATP:L-methionine S-adenosyltransferase (EC 2.5.1.6), encoded by Anotacion_Arquea_Bin26_A6.CDS.617 and Anotacion_Arquea_Bin26_A6.CDS.617_mRNA. Rhea 21083, 21081; KEGG R00177; MetaNetX MNXR101407.
- H2S + O-Acetyl-L-homoserine -> Acetate + Homocysteine in the cytosol. O-acetyl-L-homoserine:hydrogen sulfide S-(3-amino-3-carboxypropyl)transferase (EC 2.5.1.49, 4.2.99.10), no gene assigned. Rhea 27825; KEGG R01287; MetaNetX MNXR138035, MNXR95631.
- H2O + S-Adenosyl-homocysteine -> Homocysteine + Adenosine in the cytosol. S-Adenosyl-L-homocysteine hydrolase (EC 3.3.1.1), encoded by Anotacion_Arquea_Bin26_A6.CDS.327 and Anotacion_Arquea_Bin26_A6.CDS.327_mRNA. Rhea 21711; KEGG R00192; MetaNetX MNXR138021, MNXR95492.
- NAD + (2R)-3-Sulfolactate <-> NADH + H+ + 3-Sulfopyruvate in the cytosol. (R)-2-hydroxyacid:NAD+ oxidoreductase (EC 1.1.1.337, 1.1.1.272), encoded by Anotacion_Arquea_Bin26_A6.CDS.906 and Anotacion_Arquea_Bin26_A6.CDS.906_mRNA. Rhea 15536; KEGG R07136; MetaNetX MNXR110837.
- 2-Oxoglutarate + L-Cysteate <-> L-Glutamate + 3-Sulfopyruvate in the cytosol. L-Cysteate:2-oxoglutarate aminotransferase (EC 2.6.1.1), encoded by Anotacion_Arquea_Bin26_A6.CDS.100_mRNA and Anotacion_Arquea_Bin26_A6.CDS.100 and Anotacion_Arquea_Bin26_A6.CDS.217 and Anotacion_Arquea_Bin26_A6.CDS.1627. KEGG R02433; MetaNetX MNXR95161.
- 2-Oxoglutarate + L-Cysteine <-> L-Glutamate + Mercaptopyruvate in the cytosol. L-Cysteine:2-oxoglutarate aminotransferase (EC 2.6.1.3, 2.6.1.1), encoded by Anotacion_Arquea_Bin26_A6.CDS.100_mRNA and Anotacion_Arquea_Bin26_A6.CDS.100 and Anotacion_Arquea_Bin26_A6.CDS.217 and Anotacion_Arquea_Bin26_A6.CDS.1627. Rhea 17444; KEGG R00895; MetaNetX MNXR96990.
- H+ + 5-Methylthioadenosine + 1-Aminocyclopropane-1-carboxylate -> S-Adenosyl-L-methionine in the cytosol. S-adenosyl-L-methionine methylthioadenosine-lyase (1-aminocyclopropane-1-carboxylate-forming) (EC 4.4.1.14), no gene assigned. Rhea 21747, 21745; KEGG R00179; MetaNetX MNXR95394.
- H+ + H2S + L-Cysteate -> Sulfite + L-Cysteine in the cytosol. L-cysteine hydrogen-sulfide-lyase (adding sulfite; L-cysteate-forming) (EC 4.4.1.10), no gene assigned. Rhea 20919; KEGG R00901; MetaNetX MNXR106739.

Genes: Anotacion_Arquea_Bin26_A6.CDS.1934, Anotacion_Arquea_Bin26_A6.CDS.1934_mRNA, Anotacion_Arquea_Bin26_A6.CDS.1972_mRNA, Anotacion_Arquea_Bin26_A6.CDS.1972, Anotacion_Arquea_Bin26_A6.CDS.252_mRNA, Anotacion_Arquea_Bin26_A6.CDS.252, Anotacion_Arquea_Bin26_A6.CDS.48, Anotacion_Arquea_Bin26_A6.CDS.48_mRNA, Anotacion_Arquea_Bin26_A6.CDS.617, Anotacion_Arquea_Bin26_A6.CDS.617_mRNA, Anotacion_Arquea_Bin26_A6.CDS.100_mRNA, Anotacion_Arquea_Bin26_A6.CDS.100, Anotacion_Arquea_Bin26_A6.CDS.217, Anotacion_Arquea_Bin26_A6.CDS.1627, Anotacion_Arquea_Bin26_A6.CDS.1426_mRNA, Anotacion_Arquea_Bin26_A6.CDS.1426, Anotacion_Arquea_Bin26_A6.CDS.327, Anotacion_Arquea_Bin26_A6.CDS.327_mRNA, Anotacion_Arquea_Bin26_A6.CDS.906, Anotacion_Arquea_Bin26_A6.CDS.906_mRNA